Transport of unknown mechanism in an organism or community that the file does not name
Subsystem of SRR9206235.asm1 (Gibbons-Lab/2021_microbiome_course_data), a genome-scale metabolic model of an organism or community that the file does not name. It holds 5 reactions.
The model file names no subsystems; reactions are grouped by the subsystem or pathway that their identifiers have in BiGG, VMH, KEGG or MetaCyc, so a group may be only a fragment of its pathway.

1. Acetamide transport, extracellular
   Acetamide [extracellular space] → Acetamide [cytosol]

2. Release of biotin across the basolatral membrane
   Biotin [cytosol] ⇌ Biotin [extracellular space]

3. DH23t
   2,3-Dihydroxybenzoate [cytosol] + H+ [cytosol] → 2,3-dihydroxybenzoate [extracellular space]

4. HAMt
   Hydroxylamine [extracellular space] → Hydroxylamine [cytosol]

5. IBTOLt
   Isobutanol [cytosol] → Isobutanol [extracellular space]